A KEGG organism pathway
Organism: Mycoplasmoides gallisepticum NC95_13295-2-2P (Prokaryotes > Bacteria > Mycoplasmatota > Mycoplasmoides)
Genes are placed on KEGG's reference pathway by orthology. The organism may not use every step.

Reactions
L-Methionine => S-Adenosyl-L-methionine. Orthophosphate + Diphosphate + S-Adenosyl-L-methionine <=> ATP + L-Methionine + H2O (R00177, EC 2.5.1.6). Catalysed by S-adenosylmethionine synthetase: metK (HFMG95NCA_3497).
5'-Methylthioadenosine => 5-Methylthio-D-ribose. 5'-Methylthioadenosine + H2O <=> Adenine + 5-Methylthio-D-ribose (R01401, EC 3.2.2.9). Catalysed by adenosylhomocysteine nucleosidase: mtn (HFMG95NCA_3094).
S-Adenosyl-L-homocysteine => S-Ribosyl-L-homocysteine. S-Adenosyl-L-homocysteine + H2O <=> S-Ribosyl-L-homocysteine + Adenine (R00194, EC 3.2.2.9). Catalysed by adenosylhomocysteine nucleosidase: mtn.
Mercaptopyruvate => 3-Mercaptolactate. 3-Mercaptolactate + NAD+ <=> Mercaptopyruvate + NADH + H+ (R03104, EC 1.1.1.27). Catalysed by L-lactate dehydrogenase: ldh (HFMG95NCA_0475).

The pathway described above: Cysteine and methionine metabolism - Mycoplasmoides gallisepticum NC95_13295-2-2P
KEGG pathway mgs00270
Class: Metabolism > Amino acid metabolism
